Valine, leucine and isoleucine degradation in Clostridium cochlearium NLAE zl C224
Subsystem of EMBL GEMs Clostridium cochlearium NLAE zl C224, a genome-scale metabolic model of Clostridium cochlearium NLAE zl C224. It holds 4 reactions and 1 gene.
The model file names no subsystems; reactions are grouped by the subsystem or pathway that their identifiers have in BiGG, VMH, KEGG or MetaCyc, so a group may be only a fragment of its pathway.

reaction | equation | compartment | EC | gene rule | PMID
2 Methylprop 2 enoyl CoA  2 Methylbut 2 enoyl CoA | H2O + Trans-2-Methylbut-2-enoyl-CoA ⇌ (S)-3-Hydroxy-2-methylbutyryl-CoA | cytosol | 4.2.1.17 | - | -
3 hydroxyacyl CoA dehydrogenase  2 Methylacetoacetyl CoA | NAD+ + (S)-3-Hydroxy-2-methylbutyryl-CoA ⇌ H+ + NADH + 2-Methyl-3-acetoacetyl-CoA | cytosol | 1.1.1.35 | - | -
2-Methylacetyl-CoA thiolase | CoA + 2-Methyl-3-acetoacetyl-CoA → Acetyl-CoA + Propanoyl-CoA | cytosol | 2.3.1.9 | CKV72_RS00810 [WP_089866049_1] | -
2-oxoisovalerate dehydrogenase (acylating; 3-methyl-2-oxopentanoate) | (S)-3-Methyl-2-oxopentanoate + CoA + NAD+ → CO2 + NADH + 2-Methylbutanoyl-CoA | cytosol | 1.2.1.25 | - | -